iCN718 strain model 1455315.5: Aminosugars metabolism
Organism: Acinetobacter baumannii strain 1455315.5
9 reactions and 7 genes.

reaction | equation | compartment | EC | gene rule | PMID
GF6PTA: Glutamine-fructose-6-phosphate transaminase | D-Fructose 6-phosphate + L-Glutamine => D-Glucosamine 6-phosphate + L-Glutamate | cytosol | 2.6.1.16 | ABAYE0089 | -
PGAMT: Phosphoglucosamine mutase | D-Glucosamine 1-phosphate <=> D-Glucosamine 6-phosphate | cytosol | 5.4.2.10 | ABAYE0167 | -
G1PACT: Glucosamine-1-phosphate N-acetyltransferase | Acetyl-CoA + D-Glucosamine 1-phosphate => N-Acetyl-D-glucosamine 1-phosphate + Coenzyme A + H+ | cytosol | 2.3.1.157, 2.3.1.4 | ABAYE0090 | -
UAGDP: UDP-N-acetylglucosamine diphosphorylase | N-Acetyl-D-glucosamine 1-phosphate + H+ + UTP C9H11N2O15P3 <=> Diphosphate + UDP-N-acetyl-D-glucosamine | cytosol | 2.7.7.23 | ABAYE0090 | -
UAG2EMA: UDP-N-acetyl-D-glucosamine 2-epimerase (Hydrolysis) | H2O + UDP-N-acetyl-D-glucosamine <=> N-Acetyl-D-mannosamine + H+ + UDP C9H11N2O12P2 | cytosol | 3.2.1.183, 5.1.3.14, 5.1.3.7 | ABAYE0969 | -
UAG2E: UDP-N-acetylglucosamine 2-epimerase | UDP-N-acetyl-D-glucosamine <=> UDP-N-acetyl-D-mannosamine | cytosol | 5.1.3.14 | ABAYE0969 | -
UAGCVT: UDP-N-acetylglucosamine 1-carboxyvinyltransferase | Phosphoenolpyruvate + UDP-N-acetyl-D-glucosamine => Phosphate + UDP-N-acetyl-3-O-(1-carboxyvinyl)-D-glucosamine | cytosol | 2.5.1.7 | ABAYE3133 | -
UAPGR: UDP-N-acetylenolpyruvoylglucosamine reductase | H+ + Nicotinamide adenine dinucleotide phosphate - reduced + UDP-N-acetyl-3-O-(1-carboxyvinyl)-D-glucosamine => Nicotinamide adenine dinucleotide phosphate + UDP-N-acetylmuramate | cytosol | 1.3.1.98 | ABAYE1526 | -
AHEXASE3: Beta-N-acetylhexosaminidase, cytosol | N,N'-diacetylchitobiose + H2O => 2 N-Acetyl-D-glucosamine | cytosol | 3.2.1.52 | ABAYE3272 | -

Genes: ABAYE0089, ABAYE0167, ABAYE0090, ABAYE0969, ABAYE3133, ABAYE1526, ABAYE3272